Nitrotoluene degradation in Streptococcus gordonii
Subsystem of 1302.322 (emmamglass/ProbioticsAndWomensHealth), a genome-scale metabolic model of Streptococcus gordonii. It holds 3 reactions and 1 gene.
The model file names no subsystems; reactions are grouped by the subsystem or pathway that their identifiers have in BiGG, VMH, KEGG or MetaCyc, so a group may be only a fragment of its pathway.
Identifiers like ccyn:CGC48_05255 are KEGG genes, often of other species, which seem to stand in for this genome's matching genes.

1. rxn07804 (rxn07804_c), EC 1.-.-.-
   Trinitrotoluene + 2 NADPH + 2 H+ <=> 4-Hydroxylamino-2,6-dinitrotoluene + H2O + 2 NADP  (cytosol)
   Genes: ccyn:CGC48_05255

2. rxn07807 (rxn07807_c), EC 1.-.-.-
   2 NADH + 2 H+ + Trinitrotoluene <=> H2O + 2 NAD + 4-Hydroxylamino-2,6-dinitrotoluene  (cytosol)
   Genes: ccyn:CGC48_05255

3. rxn07832 (rxn07832_c), EC 1.-.-.-
   2 NADH + 2 H+ + Trinitrotoluene <=> 2-Hydroxylamino-4,6-dinitrotoluene + H2O + 2 NAD  (cytosol)
   Genes: ccyn:CGC48_05255